Folate Metabolism in Mycoplasma arthritidis 158L3 1
Subsystem of EMBL GEMs Mycoplasma arthritidis 158L3 1, a genome-scale metabolic model of Mycoplasma arthritidis 158L3 1. It holds 8 reactions and 2 genes.
The model file names no subsystems; reactions are grouped by the subsystem or pathway that their identifiers have in BiGG, VMH, KEGG or MetaCyc, so a group may be only a fragment of its pathway.

- 7,8-Dihydrofolate + NADP+ ⇌ NADPH + Folate in the cytosol. Dihydrofolate reductase, no gene assigned.
- ATP + Formate + 5,6,7,8-Tetrahydrofolate → 10-Formyltetrahydrofolate + ADP + Phosphate in the cytosol. Formate-tetrahydrofolate ligase (EC 6.3.4.3), encoded by WP_012498207.1.
- H2O + 5,10-Methenyltetrahydrofolate ⇌ 10-Formyltetrahydrofolate + H+ in the cytosol. Methenyltetrahydrofolate cyclohydrolase (EC 3.5.4.9), encoded by WP_012498207.1.
- Glycine + NAD+ + 5,6,7,8-Tetrahydrofolate → CO2 + 5,10-Methylenetetrahydrofolate + NADH + Ammonium in the cytosol. Glycine Cleavage System (EC 2.1.2.10), no gene assigned.
- 5,10-Methylenetetrahydrofolate + NADP+ ⇌ 5,10-Methenyltetrahydrofolate + NADPH in the cytosol. Methylenetetrahydrofolate dehydrogenase (NADP) (EC 1.5.1.5), encoded by WP_012498207.1.
- H2O + 5,10-Methenyltetrahydrofolate → 5-Formyltetrahydrofolate + H+ in the cytosol. Tetrahydrofolate aminomethyltransferase (EC 2.1.2.10), encoded by WP_012498453.1.
- 5-Formyltetrahydrofolate + H+ → H2O + 5,10-Methenyltetrahydrofolate in the cytosol. Aminomethyltransferase (EC 2.1.2.10), no gene assigned.
- 5,10-Methylenetetrahydrofolate + NAD+ → 5,10-Methenyltetrahydrofolate + NADH in the cytosol. Methylenetetrahydrofolate dehydrogenase  NAD (EC 1.5.1.15), encoded by WP_012498207.1.

Genes: WP_012498207.1, WP_012498453.1